Cardiolipin Biosynthesis CL(18:2(9Z,12Z)/20:3(11Z,14Z,17Z)/18:4(6Z,9Z,12Z,15Z)/22:6(4Z,7Z,10Z,13Z,16Z,19Z)) (SMP0332407)

Organism: Mus musculus
Category: Metabolite Pathway / Metabolic

Reactions among these elements:
1. Dihydroxyacetone phosphate + NADH => Glycerol 3-phosphate + NAD; catalyst: Glycerol-3-phosphate dehydrogenase [NAD(+)], cytoplasmic (Gpd1)
2. Linoleoyl-CoA + Glycerol 3-phosphate => Coenzyme A + LysoPA(18:2(9Z,12Z)/0:0); catalyst: Glycerol-3-phosphate acyltransferase (Gpam), glycerol-3-phosphate acyltransferase

Proteins:
Glycerol-3-phosphate dehydrogenase [NAD(+)], cytoplasmic (Gpd1, P13707); Glycerol-3-phosphate dehydrogenase [NAD(+)], cytoplasmic (Gpd1, Q5DTS5); 1-Acyl-sn-glycerol-3-phosphate acyltransferase epsilon (Agpat5, Q9D1E8); 1-acyl-sn-glycerol-3-phosphate acyltransferase epsilon (Agpat5, Q8CGN6); Phosphatidate cytidylyltransferase 2 (Cds2, Q99L43); Phosphatidate cytidylyltransferase 2 (Cds2, Q6NSU1); CDP-diacylglycerol--glycerol-3-phosphate 3-phosphatidyltransferase, mitochondrial (Pgs1, Q8BHF7); CDP-diacylglycerol--glycerol-3-phosphate 3-phosphatidyltransferase, mitochondrial (Pgs1, Q8R4R7); Phosphatidylglycerophosphatase and protein-tyrosine phosphatase 1 (Ptpmt1, Q66GT5); Phosphatidylglycerophosphatase and protein-tyrosine phosphatase 1 (Ptpmt1, Q9D622); Glycerol-3-phosphate acyltransferase; Cardiolipin synthase

Genes in the diagram:
Gpam, Crls1

Metabolites:
Coenzyme A; Cytidine monophosphate; Cytidine triphosphate; Dihydroxyacetone phosphate; Eicosatrienoyl-CoA; Glycerol 3-phosphate; Hydrogen Ion; Linoleoyl-CoA; LysoPA(18:2(9Z,12Z)/0:0); NAD; NADH; PG(16:0/16:0); Phosphate; Pyrophosphate; Water

Summary:
Cardiolipin (CL) is an important component of the inner mitochondrial membrane where it constitutes about 20% of the total lipid composition. It is essential for the optimal function of numerous enzymes that are involved in mitochondrial energy metabolism (Wikipedia). Cardiolipin biosynthesis occurs mainly in the mitochondria, but there also exists an alternative synthesis route for CDP-diacylglycerol that takes place in the endoplasmic reticulum. This second route may supplement this pathway. All membrane-localized enzymes are coloured dark green in the image. First, dihydroxyacetone phosphate (or glycerone phosphate) from glycolysis is used by the cytosolic enzyme glycerol-3-phosphate dehydrogenase [NAD(+)] to synthesize sn-glycerol 3-phosphate. Second, the mitochondrial outer membrane enzyme glycerol-3-phosphate acyltransferase esterifies an acyl-group to the sn-1 position of sn-glycerol 3-phosphate to form 1-acyl-sn-glycerol 3-phosphate (lysophosphatidic acid or LPA). Third, the enzyme 1-acyl-sn-glycerol-3-phosphate acyltransferase converts LPA into phosphatidic acid (PA or 1,2-diacyl-sn-glycerol 3-phosphate) by esterifying an acyl-group to the sn-2 position of the glycerol backbone. PA is then transferred to the inner mitochondrial membrane to continue cardiolipin synthesis. Fourth, magnesium-dependent phosphatidate cytidylyltransferase catalyzes the conversion of PA into CDP-diacylglycerol. Fifth, CDP-diacylglycerol--glycerol-3-phosphate 3-phosphatidyltransferase synthesizes phosphatidylglycerophosphate (PGP). Sixth, phosphatidylglycerophosphatase and protein-tyrosine phosphatase dephosphorylates PGP to form phosphatidylglycerol (PG). Last, cardiolipin synthase catalyzes the synthesis of cardiolipin by transferring a phosphatidyl group from a second CDP-diacylglycerol to PG. It requires a divalent metal cation cofactor.

References:
PMID 3027100, PMID 3755721, PMID 3015943, PMID 1721057, PMID 16682971, PMID 16141072